# Metabolic pathways - Arcanobacterium buesumense (part 3 of 4)
KEGG pathway arca01100
Organism: Arcanobacterium buesumense (Prokaryotes > Bacteria > Actinomycetota > Arcanobacterium)
Derived from the reference map by orthology, which does not show that the pathway is active here.

Further reactions:
Anthraniloyl-CoA <=> 2-Methylquinolin-4-ol. Anthraniloyl-CoA + 2 Malonyl-CoA <=> 2-Methylquinolin-4-ol + 3 CO2 + 3 CoA (R12049, EC 2.3.1.-). Catalysed by acyl carrier protein: HC352_03395.
Indoleglycerol phosphate <=> Indole. Indoleglycerol phosphate <=> Indole + D-Glyceraldehyde 3-phosphate (R02340, EC 4.2.1.20). Catalysed by tryptophan synthase beta chain: trpB (HC352_01160).
Thiamin monophosphate <=> Thiamine. Thiamin monophosphate + H2O <=> Thiamine + Orthophosphate (R02135, EC 3.1.3.100). Catalysed by ribosome biogenesis GTPase / thiamine phosphate phosphatase: rsgA (HC352_01580).
(Gal)1 (GlcNAc)2 (S)1 <=> (Gal)1 (GlcNAc)1 (S)1. G13074 + H2O <=> G01391 + N-Acetyl-D-glucosamine (R07809, EC 3.2.1.52). Catalysed by hexosaminidase: HC352_00755.
(Gal)1 (GlcNAc)2 (S)2 <=> (Gal)1 (GlcNAc)1 (S)1. G13073 + H2O <=> G01391 + N-Acetyl-D-glucosamine 6-sulfate (R07810, EC 3.2.1.52). Catalysed by hexosaminidase: HC352_00755.
Indoleglycerol phosphate <=> L-Tryptophan. L-Serine + Indoleglycerol phosphate <=> L-Tryptophan + D-Glyceraldehyde 3-phosphate + H2O (R02722, EC 4.2.1.20). Catalysed by tryptophan synthase beta chain: trpB.
(2R)-3-Sulfolactate <=> 3-Sulfopyruvate. (2R)-3-Sulfolactate + NAD+ <=> 3-Sulfopyruvate + NADH + H+ (R07136, EC 1.1.1.37). Catalysed by malate dehydrogenase: HC352_06625.
3-Sulfopyruvate <=> Sulfoacetaldehyde. 3-Sulfopyruvate <=> Sulfoacetaldehyde + CO2 (R05774, EC 4.1.1.79). Catalysed by sulfopyruvate decarboxylase subunit alpha: HC352_05110.
L-Tyrosine <=> 3-(4-Hydroxyphenyl)pyruvate. L-Tyrosine + 2-Oxoglutarate <=> 3-(4-Hydroxyphenyl)pyruvate + L-Glutamate (R00734, EC 2.6.1.1). Catalysed by aspartate aminotransferase: HC352_07250.
3-Oxopropanoate <=> Acetyl-CoA. 3-Oxopropanoate + CoA + NAD+ <=> Acetyl-CoA + CO2 + NADH + H+ (R00705, EC 1.2.1.18, 1.2.1.27). Catalysed by malonate-semialdehyde dehydrogenase (acetylating) / methylmalonate-semialdehyde dehydrogenase: HC352_00270.
3-Oxopropanoate <=> Acetyl-CoA. 3-Oxopropanoate + CoA + NADP+ <=> Acetyl-CoA + CO2 + NADPH + H+ (R00706, EC 1.2.1.18). Catalysed by malonate-semialdehyde dehydrogenase (acetylating) / methylmalonate-semialdehyde dehydrogenase: HC352_00270.
GTP <=> (8S)-3',8-Cyclo-7,8-dihydroguanosine 5'-triphosphate. GTP + S-Adenosyl-L-methionine + Reduced acceptor <=> (8S)-3',8-Cyclo-7,8-dihydroguanosine 5'-triphosphate + 5'-Deoxyadenosine + L-Methionine + Acceptor (R09394, EC 4.1.99.22). Catalysed by GTP 3',8-cyclase: moaA (HC352_06460).
(8S)-3',8-Cyclo-7,8-dihydroguanosine 5'-triphosphate <=> Precursor Z. (8S)-3',8-Cyclo-7,8-dihydroguanosine 5'-triphosphate + H2O <=> Precursor Z + Diphosphate (R11372, EC 4.6.1.17). Catalysed by cyclic pyranopterin monophosphate synthase: moaC (HC352_06435).
Adenylated molybdopterin <=> Molybdoenzyme molybdenum cofactor. Adenylated molybdopterin + Molybdate <=> Molybdoenzyme molybdenum cofactor + AMP + H2O (R09735, EC 2.10.1.1). Catalysed by molybdopterin molybdotransferase: HC352_06440, HC352_07915.
L-Serine <=> Pyruvate. L-Serine <=> Pyruvate + Ammonia (R00220, EC 4.3.1.17). Catalysed by L-serine dehydratase: HC352_03845.
Decaprenol phosphate + UDP-N-acetyl-D-glucosamine <=> GlcNAc-pyrophosphoryldecaprenol. UDP-N-acetyl-D-glucosamine + Decaprenol phosphate <=> UMP + GlcNAc-pyrophosphoryldecaprenol (R12075, EC 2.7.8.35). Catalysed by UDP-GlcNAc:undecaprenyl-phosphate/decaprenyl-phosphate GlcNAc-1-phosphate transferase: HC352_01750.
GlcNAc-pyrophosphoryldecaprenol + dTDP-L-rhamnose <=> Rhamnosyl-N-acetyl-glucosaminyl-decaprenyl diphosphate. dTDP-L-rhamnose + GlcNAc-pyrophosphoryldecaprenol <=> dTDP + Rhamnosyl-N-acetyl-glucosaminyl-decaprenyl diphosphate (R12077, EC 2.4.1.289). Catalysed by N-acetylglucosaminyl-diphospho-decaprenol L-rhamnosyltransferase: HC352_00320.
S-Adenosyl-L-methionine <=> S-Adenosyl-L-homocysteine. S-Adenosyl-L-methionine + DNA cytosine <=> S-Adenosyl-L-homocysteine + 5-Methylcytosine in DNA (R04858, EC 2.1.1.37). Catalysed by DNA (cytosine-5)-methyltransferase 1: dcm (HC352_00920).
(S)-1-Pyrroline-5-carboxylate <=> L-Proline. L-Proline + NADP+ <=> (S)-1-Pyrroline-5-carboxylate + NADPH + H+ (R01251, EC 1.5.1.2). Catalysed by pyrroline-5-carboxylate reductase: proC (HC352_02730).
Dihydrolipoylprotein <=> Lipoylprotein. Dihydrolipoylprotein + NAD+ <=> Lipoylprotein + NADH + H+ (R03815, EC 1.8.1.4). Catalysed by dihydrolipoyl dehydrogenase: lpdA.
1-Acyl-sn-glycerol 3-phosphate <=> Phosphatidate. Phosphatidate + CoA <=> 1-Acyl-sn-glycerol 3-phosphate + Acyl-CoA (R02241, EC 2.3.1.51). Catalysed by 1-acyl-sn-glycerol-3-phosphate acyltransferase: HC352_05305, HC352_08015.
(S)-1-Pyrroline-5-carboxylate <=> L-Proline. L-Proline + NAD+ <=> (S)-1-Pyrroline-5-carboxylate + NADH + H+ (R01248, EC 1.5.1.2). Catalysed by pyrroline-5-carboxylate reductase: proC.
Phenylpyruvate <=> L-Phenylalanine. L-Phenylalanine + 2-Oxoglutarate <=> Phenylpyruvate + L-Glutamate (R00694, EC 2.6.1.1). Catalysed by aspartate aminotransferase: HC352_07250.
alpha-D-Glucose 6-phosphate <=> D-Glucose 1-phosphate. D-Glucose 1-phosphate <=> alpha-D-Glucose 6-phosphate (R00959, EC 5.4.2.2). Catalysed by phosphoglucomutase: HC352_00650.
Phosphatidate <=> CDP-diacylglycerol. CTP + Phosphatidate <=> Diphosphate + CDP-diacylglycerol (R01799, EC 2.7.7.41). Catalysed by phosphatidate cytidylyltransferase: HC352_02920.
Hexadecanoic acid <=> Palmitoyl-CoA. ATP + Hexadecanoic acid + CoA <=> AMP + Palmitoyl-CoA + Diphosphate (R01280, EC 6.2.1.3). Catalysed by long-chain-fatty-acid---CoA ligase: HC352_02720, HC352_03140.
Ubiquinone + NADH + H+ => Ubiquinol + NAD+. Ubiquinone + NADH + H+ + 4 H+ <=> Ubiquinol + NAD+ + 4 H+ (R11945, EC 7.1.1.2). Catalysed by NADH-quinone oxidoreductase subunit A: HC352_01420; NADH-quinone oxidoreductase subunit B: HC352_01425; NADH-quinone oxidoreductase subunit C: HC352_01430; NADH-quinone oxidoreductase subunit D: HC352_01435; NADH-quinone oxidoreductase subunit E: nuoE (HC352_01440); NADH-quinone oxidoreductase subunit F: nuoF (HC352_01445); NADH-quinone oxidoreductase subunit G: HC352_01450; NADH-quinone oxidoreductase subunit H: nuoH (HC352_01455); NADH-quinone oxidoreductase subunit I: nuoI (HC352_01460); NADH-quinone oxidoreductase subunit J: HC352_01465; NADH-quinone oxidoreductase subunit K: nuoK (HC352_01470); NADH-quinone oxidoreductase subunit L: nuoL (HC352_01475); NADH-quinone oxidoreductase subunit M: HC352_01480; NADH-quinone oxidoreductase subunit N: nuoN (HC352_01485).
D-Ribose 5-phosphate <=> 5-Phospho-alpha-D-ribose 1-diphosphate. ATP + D-Ribose 5-phosphate <=> AMP + 5-Phospho-alpha-D-ribose 1-diphosphate (R01049, EC 2.7.6.1). Catalysed by ribose-phosphate pyrophosphokinase: HC352_07765.
D-Ribose 5-phosphate + D-Glyceraldehyde 3-phosphate + L-Glutamine <=> Pyridoxal phosphate. D-Ribose 5-phosphate + D-Glyceraldehyde 3-phosphate + L-Glutamine <=> Pyridoxal phosphate + L-Glutamate + 3 H2O + Orthophosphate (R10089, EC 4.3.3.6). Catalysed by pyridoxal 5'-phosphate synthase pdxS subunit: pdxS (HC352_05915); pyridoxal 5'-phosphate synthase pdxT subunit: pdxT (HC352_05910).
2-Oxoadipate <=> Glutaryl-CoA. 2-Oxoadipate + CoA + NAD+ <=> Glutaryl-CoA + CO2 + NADH + H+ (R01933, EC 1.2.1.-). Catalysed by dihydrolipoyl dehydrogenase: lpdA.
Malonyl-[acyl-carrier protein] + Hexadecanoyl-[acp] <=> 3-Oxostearoyl-[acp]. Hexadecanoyl-[acp] + Malonyl-[acyl-carrier protein] <=> 3-Oxostearoyl-[acp] + Acyl-carrier protein + CO2 (R07762, EC 2.3.1.-). Catalysed by fatty acid synthase, bacteria type: HC352_06225.
3-Oxostearoyl-[acp] <=> (3R)-3-Hydroxyoctadecanoyl-[acyl-carrier protein]. 3-Oxostearoyl-[acp] + NADPH + H+ <=> (3R)-3-Hydroxyoctadecanoyl-[acyl-carrier protein] + NADP+ (R07763, EC 1.1.1.100, 2.3.1.-). Catalysed by 3-oxoacyl-[acyl-carrier protein] reductase: HC352_04655; fatty acid synthase, bacteria type: HC352_06225.
(3R)-3-Hydroxyoctadecanoyl-[acyl-carrier protein] <=> (2E)-Octadecenoyl-[acp]. (3R)-3-Hydroxyoctadecanoyl-[acyl-carrier protein] <=> (2E)-Octadecenoyl-[acp] + H2O (R07764, EC 2.3.1.-). Catalysed by fatty acid synthase, bacteria type: HC352_06225.
(2E)-Octadecenoyl-[acp] <=> Octadecanoyl-[acyl-carrier protein]. (2E)-Octadecenoyl-[acp] + NADH + H+ <=> Octadecanoyl-[acyl-carrier protein] + NAD+ (R07765, EC 2.3.1.-). Catalysed by fatty acid synthase, bacteria type: HC352_06225.
CoA <=> Acyl-carrier protein. CoA + Apo-[acyl-carrier protein] <=> Adenosine 3',5'-bisphosphate + Acyl-carrier protein (R01625, EC 2.7.8.7). Catalysed by holo-[acyl-carrier protein] synthase: HC352_06220.
Hexadecanoyl-[acp] <=> Palmitoyl-CoA. Hexadecanoyl-[acp] + CoA <=> Palmitoyl-CoA + Acyl-carrier protein (R10700, EC 2.3.1.-). Catalysed by fatty acid synthase, bacteria type: HC352_06225.
Propanoyl-CoA <=> Propanoyl phosphate. Propanoyl-CoA + Orthophosphate <=> Propanoyl phosphate + CoA (R00921, EC 2.3.1.8). Catalysed by phosphate acetyltransferase: pta.
Fumarate <=> L-Aspartate. L-Aspartate <=> Fumarate + Ammonia (R00490, EC 4.3.1.1). Catalysed by aspartate ammonia-lyase: aspA (HC352_02210).
L-Glutamate <=> L-Glutamine. L-Glutamine + H2O <=> L-Glutamate + Ammonia (R00256, EC 6.3.5.5). Catalysed by carbamoyl-phosphate synthase large subunit: carB.
L-Glutamate <=> D-Glutamate (R00260, EC 5.1.1.3). Catalysed by glutamate racemase: HC352_05720.
L-Glutamate <=> (S)-1-Pyrroline-5-carboxylate. (S)-1-Pyrroline-5-carboxylate + NAD+ + 2 H2O <=> L-Glutamate + NADH + H+ (R00707, EC 1.2.1.88). Catalysed by RHH-type transcriptional regulator, proline utilization regulon repressor / proline dehydrogenase / delta 1-pyrroline-5-carboxylate dehydrogenase: HC352_04920.
(4R)-4-Hydroxy-2-oxoglutarate <=> L-erythro-4-Hydroxyglutamate. L-erythro-4-Hydroxyglutamate + 2-Oxoglutarate <=> (4R)-4-Hydroxy-2-oxoglutarate + L-Glutamate (R05052, EC 2.6.1.1). Catalysed by aspartate aminotransferase: HC352_07250.
L-erythro-4-Hydroxyglutamate <=> L-1-Pyrroline-3-hydroxy-5-carboxylate. L-1-Pyrroline-3-hydroxy-5-carboxylate + NAD+ + 2 H2O <=> L-erythro-4-Hydroxyglutamate + NADH + H+ (R04444, EC 1.2.1.88). Catalysed by RHH-type transcriptional regulator, proline utilization regulon repressor / proline dehydrogenase / delta 1-pyrroline-5-carboxylate dehydrogenase: HC352_04920.
L-erythro-4-Hydroxyglutamate <=> L-1-Pyrroline-3-hydroxy-5-carboxylate. L-1-Pyrroline-3-hydroxy-5-carboxylate + NADP+ + 2 H2O <=> L-erythro-4-Hydroxyglutamate + NADPH + H+ (R04445, EC 1.2.1.88). Catalysed by RHH-type transcriptional regulator, proline utilization regulon repressor / proline dehydrogenase / delta 1-pyrroline-5-carboxylate dehydrogenase: HC352_04920.
L-erythro-4-Hydroxyglutamate <=> L-4-Hydroxyglutamate semialdehyde. L-erythro-4-Hydroxyglutamate + NADH + H+ <=> L-4-Hydroxyglutamate semialdehyde + NAD+ + H2O (R05051, EC 1.2.1.88). Catalysed by RHH-type transcriptional regulator, proline utilization regulon repressor / proline dehydrogenase / delta 1-pyrroline-5-carboxylate dehydrogenase: HC352_04920.
Glycine <=> L-2-Amino-3-oxobutanoic acid. Acetyl-CoA + Glycine <=> CoA + L-2-Amino-3-oxobutanoic acid (R00371, EC 2.3.1.29). Catalysed by glycine C-acetyltransferase: HC352_08065.
L-Threonine <=> L-2-Amino-3-oxobutanoic acid. L-Threonine + NAD+ <=> L-2-Amino-3-oxobutanoic acid + NADH + H+ (R01465, EC 1.1.1.103). Catalysed by threonine 3-dehydrogenase: tdh (HC352_08070).
Pyruvate <=> Acetyl phosphate. Pyruvate + Orthophosphate + Oxygen <=> Acetyl phosphate + Hydrogen peroxide + CO2 (R00207, EC 1.2.3.3). Catalysed by pyruvate oxidase: spxB (HC352_05830).
Pyruvate <=> Acetyl-CoA. Pyruvate + CoA + NAD+ <=> Acetyl-CoA + CO2 + NADH + H+ (R00209, EC 1.2.1.104). Catalysed by pyruvate dehydrogenase E1 component: aceE (HC352_03425); dihydrolipoyl dehydrogenase: lpdA; pyruvate dehydrogenase E2 component (dihydrolipoyllysine-residue acetyltransferase): sucB (HC352_03520).
Pyruvate <=> Acetyl-CoA. Acetyl-CoA + Formate <=> CoA + Pyruvate (R00212, EC 2.3.1.54). Catalysed by formate C-acetyltransferase: pflB (HC352_02220).
Pyruvate <=> (S)-Lactate. (S)-Lactate + NAD+ <=> Pyruvate + NADH + H+ (R00703, EC 1.1.1.27). Catalysed by L-lactate dehydrogenase: HC352_07490.
L-Cysteate <=> 3-Sulfopyruvate. L-Cysteate + 2-Oxoglutarate <=> 3-Sulfopyruvate + L-Glutamate (R02433, EC 2.6.1.1). Catalysed by aspartate aminotransferase: HC352_07250.
D-Alanine <=> D-Alanyl-D-alanine. ATP + 2 D-Alanine <=> ADP + Orthophosphate + D-Alanyl-D-alanine (R01150, EC 6.3.2.4). Catalysed by D-alanine-D-alanine ligase: HC352_05300.
3-Sulfinylpyruvate <=> 3-Sulfino-L-alanine. 3-Sulfino-L-alanine + 2-Oxoglutarate <=> 3-Sulfinylpyruvate + L-Glutamate (R02619, EC 2.6.1.1). Catalysed by aspartate aminotransferase: HC352_07250.
Mercaptopyruvate <=> L-Cysteine. L-Cysteine + 2-Oxoglutarate <=> Mercaptopyruvate + Glutamate (R00896, EC 2.6.1.1). Catalysed by aspartate aminotransferase: HC352_07250.
Phosphoenolpyruvate <=> Pyruvate. Nucleoside triphosphate + Pyruvate <=> NDP + Phosphoenolpyruvate (R02320, EC 2.7.1.40). Catalysed by pyruvate kinase: pyk.
2-Oxoglutarate <=> Succinyl-CoA. 2-Oxoglutarate + CoA + NAD+ <=> Succinyl-CoA + CO2 + NADH + H+ (R08549, EC 1.2.1.105). Catalysed by dihydrolipoyl dehydrogenase: lpdA; multifunctional 2-oxoglutarate metabolism enzyme: HC352_01685.
(S)-Methylmalonate semialdehyde <=> Propanoyl-CoA. (S)-Methylmalonate semialdehyde + CoA + NAD+ <=> Propanoyl-CoA + CO2 + NADH + H+ (R00935, EC 1.2.1.27). Catalysed by malonate-semialdehyde dehydrogenase (acetylating) / methylmalonate-semialdehyde dehydrogenase: HC352_00270.
Itaconate <=> Itaconyl-CoA. ATP + Itaconate + CoA <=> ADP + Orthophosphate + Itaconyl-CoA (R02404, EC 6.2.1.5). Catalysed by succinyl-CoA synthetase alpha subunit: sucD; succinyl-CoA synthetase beta subunit: sucC.
2-Deoxy-5-keto-D-gluconic acid 6-phosphate <=> 2-Deoxy-5-keto-D-gluconic acid. 2-Deoxy-5-keto-D-gluconic acid + ATP <=> 2-Deoxy-5-keto-D-gluconic acid 6-phosphate + ADP (R05661, EC 2.7.1.92). Catalysed by 5-dehydro-2-deoxygluconokinase: iolC (HC352_00250).
D-Fructose 6-phosphate <=> D-Fructose 1,6-bisphosphate. Diphosphate + D-Fructose 6-phosphate <=> Orthophosphate + D-Fructose 1,6-bisphosphate (R00764, EC 2.7.1.90). Catalysed by diphosphate-dependent phosphofructokinase: HC352_03580.
GTP <=> Guanosine 3'-diphosphate 5'-triphosphate. ATP + GTP <=> AMP + Guanosine 3'-diphosphate 5'-triphosphate (R00429, EC 2.7.6.5). Catalysed by GTP diphosphokinase / guanosine-3',5'-bis(diphosphate) 3'-diphosphatase: HC352_03925.
Guanosine 3',5'-bis(diphosphate) <=> GDP. Guanosine 3',5'-bis(diphosphate) + H2O <=> GDP + Diphosphate (R00336, EC 3.1.7.2). Catalysed by GTP diphosphokinase / guanosine-3',5'-bis(diphosphate) 3'-diphosphatase: HC352_03925.
GDP <=> GTP. GTP + Pyruvate <=> GDP + Phosphoenolpyruvate (R00430, EC 2.7.1.40). Catalysed by pyruvate kinase: pyk.
GTP <=> 3',5'-Cyclic GMP. GTP <=> 3',5'-Cyclic GMP + Diphosphate (R00434, EC 4.6.1.1). Catalysed by adenylate cyclase: HC352_07375.
Xanthosine 5'-phosphate <=> Xanthosine. Xanthosine 5'-phosphate + H2O <=> Xanthosine + Orthophosphate (R02719, EC 3.1.3.5). Catalysed by 5'-nucleotidase: HC352_01170, HC352_06035; 5'-nucleotidase: HC352_06290.
Xanthosine <=> Xanthine. Xanthosine + Orthophosphate <=> Xanthine + alpha-D-Ribose 1-phosphate (R02297, EC 2.4.2.1). Catalysed by purine-nucleoside phosphorylase: HC352_06520; purine-nucleoside phosphorylase: HC352_04900.
dGTP <=> dGMP. dGTP + H2O <=> dGMP + Diphosphate (R01855, EC 3.6.1.-). Catalysed by XTP/dITP diphosphohydrolase: rdgB (HC352_05690).
dGTP <=> Deoxyguanosine. dGTP + H2O <=> Deoxyguanosine + Triphosphate (R01856, EC 3.1.5.1). Catalysed by dGTPase: HC352_03325.
Deoxyguanosine <=> dGMP. dGMP + H2O <=> Deoxyguanosine + Orthophosphate (R01968, EC 3.1.3.5). Catalysed by 5'-nucleotidase: HC352_01170, HC352_06035; 5'-nucleotidase: HC352_06290.
Deoxyguanosine <=> Guanine. Deoxyguanosine + Orthophosphate <=> Guanine + 2-Deoxy-D-ribose 1-phosphate (R01969, EC 2.4.2.1). Catalysed by purine-nucleoside phosphorylase: HC352_06520; purine-nucleoside phosphorylase: HC352_04900.
GTP <=> dGTP. GTP + Formate <=> dGTP + CO2 + H2O (R11633, EC 1.1.98.6). Catalysed by ribonucleoside-triphosphate reductase (formate): HC352_08435.
Dihydrofolate <=> Folate. Dihydrofolate + NAD+ <=> Folate + NADH + H+ (R02235, EC 1.5.1.3). Catalysed by dihydrofolate reductase: HC352_02095.
Folate <=> Tetrahydrofolate. Tetrahydrofolate + 2 NAD+ <=> Folate + 2 NADH + 2 H+ (R00937, EC 1.5.1.3). Catalysed by dihydrofolate reductase: HC352_02095.
Tetrahydrofolate <=> 10-Formyltetrahydrofolate. 10-Formyltetrahydrofolate + H2O <=> Formate + Tetrahydrofolate (R00944, EC 3.5.1.10). Catalysed by formyltetrahydrofolate deformylase: purU (HC352_06590).
Folinic acid <=> 5,10-Methenyltetrahydrofolate. ATP + Folinic acid + H+ <=> ADP + Orthophosphate + 5,10-Methenyltetrahydrofolate (R02301, EC 6.3.3.2). Catalysed by 5-formyltetrahydrofolate cyclo-ligase: HC352_07920.
Tetrahydrofolate <=> 10-Formyltetrahydrofolate. L-Methionyl-tRNA + 10-Formyltetrahydrofolate <=> Tetrahydrofolate + N-Formylmethionyl-tRNA (R03940, EC 2.1.2.9). Catalysed by methionyl-tRNA formyltransferase: fmt (HC352_04080).
Tetrahydrofolate <=> 5,10-Methenyltetrahydrofolate. 5'-Phosphoribosylglycinamide + 5,10-Methenyltetrahydrofolate + H2O <=> 5'-Phosphoribosyl-N-formylglycinamide + Tetrahydrofolate (R04326, EC 2.1.2.2). Catalysed by phosphoribosylglycinamide formyltransferase 1: HC352_03740.
Folate <=> Tetrahydrofolate. Tetrahydrofolate + 2 NADP+ <=> Folate + 2 NADPH + 2 H+ (R00940, EC 1.5.1.3). Catalysed by dihydrofolate reductase: HC352_02095.
Dihydrofolate <=> Folate. Dihydrofolate + NADP+ <=> Folate + NADPH + H+ (R02236, EC 1.5.1.3). Catalysed by dihydrofolate reductase: HC352_02095.
Thiosulfate <=> Sulfite. Thiosulfate + Cyanide ion <=> Sulfite + Thiocyanate (R01931, EC 2.8.1.1). Catalysed by thiosulfate sulfurtransferase: HC352_07560.
Adenosine <=> Adenine. Adenosine + Orthophosphate <=> Adenine + alpha-D-Ribose 1-phosphate (R01561, EC 2.4.2.1). Catalysed by purine-nucleoside phosphorylase: HC352_06520; purine-nucleoside phosphorylase: HC352_04900; purine-nucleoside/S-methyl-5'-thioadenosine phosphorylase / adenosine deaminase: HC352_03235.
AMP <=> Adenine. AMP + Diphosphate <=> Adenine + 5-Phospho-alpha-D-ribose 1-diphosphate (R00190, EC 2.4.2.7). Catalysed by adenine phosphoribosyltransferase: HC352_03920.
ATP <=> 3',5'-Cyclic AMP. ATP <=> 3',5'-Cyclic AMP + Diphosphate (R00089, EC 4.6.1.1). Catalysed by adenylate cyclase: HC352_07375.
dATP <=> dADP. dATP + Pyruvate <=> dADP + Phosphoenolpyruvate (R01138, EC 2.7.1.40). Catalysed by pyruvate kinase: pyk.
dADP <=> dAMP. ATP + dAMP <=> ADP + dADP (R01547, EC 2.7.4.3). Catalysed by adenylate kinase: HC352_07060.
dAMP <=> Deoxyadenosine. dAMP + H2O <=> Deoxyadenosine + Orthophosphate (R02088, EC 3.1.3.5). Catalysed by 5'-nucleotidase: HC352_01170, HC352_06035; 5'-nucleotidase: HC352_06290.
Deoxyadenosine <=> Deoxyinosine. Deoxyadenosine + H2O <=> Deoxyinosine + Ammonia (R02556, EC 3.5.4.4). Catalysed by adenosine deaminase: HC352_07260.
Deoxyadenosine <=> Adenine. Deoxyadenosine + Orthophosphate <=> Adenine + 2-Deoxy-D-ribose 1-phosphate (R02557, EC 2.4.2.1). Catalysed by purine-nucleoside phosphorylase: HC352_06520; purine-nucleoside phosphorylase: HC352_04900.
ATP <=> dATP. ATP + Formate <=> dATP + CO2 + H2O (R11634, EC 1.1.98.6). Catalysed by ribonucleoside-triphosphate reductase (formate): HC352_08435.
Methanesulfonic acid <=> Sulfite. Methanesulfonic acid + Reduced FMN + Oxygen <=> FMN + Sulfite + H2O + Formaldehyde (R10206, EC 1.14.14.34, 1.14.14.5). Catalysed by FMN reductase: HC352_03440.
Dimethyl sulfide <=> Dimethyl sulfoxide. Dimethyl sulfide + Menaquinone + H2O <=> Dimethyl sulfoxide + Menaquinol (R09501, EC 1.8.5.3). Catalysed by anaerobic dimethyl sulfoxide reductase subunit A: HC352_06485; anaerobic dimethyl sulfoxide reductase subunit B: dmsB (HC352_06480).
1-(5'-Phosphoribosyl)-5-amino-4-imidazolecarboxamide <=> 5-Amino-4-imidazolecarboxyamide. 1-(5'-Phosphoribosyl)-5-amino-4-imidazolecarboxamide + Diphosphate <=> 5-Amino-4-imidazolecarboxyamide + 5-Phospho-alpha-D-ribose 1-diphosphate (R04378, EC 2.4.2.7). Catalysed by adenine phosphoribosyltransferase: HC352_03920.
Inosine <=> Hypoxanthine. Inosine + H2O <=> Hypoxanthine + D-Ribose (R01770, EC 3.2.2.2). Catalysed by inosine/uridine nucleosidase: HC352_07725.
Hypoxanthine <=> Deoxyinosine. Deoxyinosine + Orthophosphate <=> Hypoxanthine + 2-Deoxy-D-ribose 1-phosphate (R02748, EC 2.4.2.1). Catalysed by purine-nucleoside phosphorylase: HC352_06520; purine-nucleoside phosphorylase: HC352_04900.
IMP <=> GMP. IMP + Ammonia + NADP+ <=> GMP + NADPH + H+ (R01134, EC 1.7.1.7). Catalysed by GMP reductase: HC352_06080.
Dimethylallyl diphosphate <=> tRNA containing 6-isopentenyladenosine. Dimethylallyl diphosphate + tRNA adenine <=> Diphosphate + tRNA containing 6-isopentenyladenosine (R01122, EC 2.5.1.75). Catalysed by tRNA dimethylallyltransferase: miaA (HC352_03105).
2-Oxobutanoate <=> Propanoyl-CoA. 2-Oxobutanoate + CoA <=> Propanoyl-CoA + Formate (R06987, EC 2.3.1.54). Catalysed by formate C-acetyltransferase: pflB.
D-Fructose <=> D-Fructose 6-phosphate. ATP + D-Fructose <=> ADP + D-Fructose 6-phosphate (R00760, EC 2.7.1.4). Catalysed by fructokinase: HC352_00185, HC352_07660.
D-Fructose 1-phosphate <=> Glycerone phosphate. D-Fructose 1-phosphate <=> Glycerone phosphate + D-Glyceraldehyde (R02568, EC 4.1.2.13). Catalysed by fructose-bisphosphate aldolase, class II: fbaA.
alpha-D-Glucose <=> beta-D-Glucose (R01602, EC 5.1.3.3). Catalysed by aldose 1-epimerase: HC352_04870.
beta-D-Glucose <=> beta-D-Glucose 6-phosphate. ATP + beta-D-Glucose <=> ADP + beta-D-Glucose 6-phosphate (R01600, EC 2.7.1.2). Catalysed by glucokinase: HC352_00305, HC352_01600.
beta-D-Glucose <=> beta-D-Glucose 6-phosphate. Polyphosphate + beta-D-Glucose <=> Polyphosphate + beta-D-Glucose 6-phosphate (R02187, EC 2.7.1.63). Catalysed by polyphosphate glucokinase: HC352_03475, HC352_06955.
alpha-D-Glucose 6-phosphate <=> alpha-D-Glucose. Protein N(pi)-phospho-L-histidine + D-Glucose <=> Protein histidine + alpha-D-Glucose 6-phosphate (R02738, EC 2.7.1.199). Catalysed by sugar PTS system EIIA component: HC352_07810.
CTP <=> CMP. CTP + H2O <=> CMP + Diphosphate (R00515, EC 3.6.1.-). Catalysed by nucleoside triphosphate pyrophosphatase: HC352_07385.
CMP <=> Cytidine. CMP + H2O <=> Cytidine + Orthophosphate (R00511, EC 3.1.3.5). Catalysed by 5'-nucleotidase: HC352_01170, HC352_06035; 5'-nucleotidase: HC352_06290.
Cytidine <=> Uridine. Cytidine + H2O <=> Uridine + Ammonia (R01878, EC 3.5.4.5). Catalysed by cytidine deaminase: HC352_06540.
Uridine <=> Uracil. Uridine + H2O <=> Uracil + D-Ribose (R01080, EC 3.2.2.3). Catalysed by inosine/uridine nucleosidase: HC352_07725.
CMP <=> Cytidine. ATP + Cytidine <=> ADP + CMP (R00513, EC 2.7.1.48). Catalysed by uridine kinase: HC352_01290, udk (HC352_07220).
CMP <=> Cytidine. UTP + Cytidine <=> UDP + CMP (R00516). Catalysed by uridine kinase: HC352_01290, udk.
CMP <=> Cytidine. GTP + Cytidine <=> GDP + CMP (R00517, EC 2.7.1.48). Catalysed by uridine kinase: HC352_01290, udk.
CMP <=> Cytidine. dATP + Cytidine <=> dADP + CMP (R01548). Catalysed by uridine kinase: HC352_01290, udk.
CMP <=> Cytidine. dGTP + Cytidine <=> dGDP + CMP (R02091). Catalysed by uridine kinase: HC352_01290, udk.
CMP <=> Cytidine. dCTP + Cytidine <=> dCDP + CMP (R02371). Catalysed by uridine kinase: HC352_01290, udk.
CMP <=> Cytidine. dUTP + Cytidine <=> dUDP + CMP (R02372). Catalysed by uridine kinase: HC352_01290, udk.
CDP <=> CMP. ATP + CMP <=> ADP + CDP (R00512, EC 2.7.4.25). Catalysed by CMP/dCMP kinase: cmk (HC352_04170).
dCTP <=> dUTP. dCTP + H2O <=> dUTP + Ammonia (R02325, EC 3.5.4.13). Catalysed by dCTP deaminase: HC352_00730.
dUDP <=> dUMP. ATP + dUMP <=> ADP + dUDP (R02098, EC 2.7.4.9). Catalysed by dTMP kinase: HC352_08415.
dUTP <=> UTP. UTP + Formate <=> dUTP + CO2 + H2O (R11635, EC 1.1.98.6). Catalysed by ribonucleoside-triphosphate reductase (formate): HC352_08435.
CTP <=> dCTP. CTP + Formate <=> dCTP + CO2 + H2O (R11636, EC 1.1.98.6). Catalysed by ribonucleoside-triphosphate reductase (formate): HC352_08435.
L-Serine <=> Dehydroalanine. L-Serine <=> Dehydroalanine + H2O (R00590, EC 4.3.1.17). Catalysed by L-serine dehydratase: HC352_03845.
L-Serine <=> 5,10-Methylenetetrahydromethanopterin. L-Serine + 5,6,7,8-Tetrahydromethanopterin <=> 5,10-Methylenetetrahydromethanopterin + Glycine + H2O (R09099, EC 2.1.2.1). Catalysed by glycine hydroxymethyltransferase: HC352_06585.
Chitobiose <=> N-Acetyl-D-glucosamine. Chitobiose + H2O <=> 2 N-Acetyl-D-glucosamine (R00022, EC 3.2.1.52). Catalysed by hexosaminidase: HC352_00755.
Hydroxyproline <=> L-1-Pyrroline-3-hydroxy-5-carboxylate. Hydroxyproline + NAD+ <=> L-1-Pyrroline-3-hydroxy-5-carboxylate + NADH + H+ (R03291, EC 1.5.1.2). Catalysed by pyrroline-5-carboxylate reductase: proC.
Hydroxyproline <=> L-1-Pyrroline-3-hydroxy-5-carboxylate. Hydroxyproline + NADP+ <=> L-1-Pyrroline-3-hydroxy-5-carboxylate + NADPH + H+ (R03293, EC 1.5.1.2). Catalysed by pyrroline-5-carboxylate reductase: proC.
alpha-D-Ribose 1-phosphate <=> D-Ribose 5-phosphate (R01057, EC 5.4.2.2). Catalysed by phosphoglucomutase: HC352_00650.
UMP <=> UTP. UTP + H2O <=> UMP + Diphosphate (R00662, EC 3.6.1.-). Catalysed by nucleoside triphosphate pyrophosphatase: HC352_07385.
UMP <=> Uridine. UMP + H2O <=> Uridine + Orthophosphate (R00963, EC 3.1.3.5). Catalysed by 5'-nucleotidase: HC352_01170, HC352_06035; 5'-nucleotidase: HC352_06290.
UMP <=> Uracil. UMP + Diphosphate <=> Uracil + 5-Phospho-alpha-D-ribose 1-diphosphate (R00966, EC 2.4.2.9). Catalysed by uracil phosphoribosyltransferase: upp (HC352_08600).
UMP <=> Uridine. UTP + Uridine <=> UDP + UMP (R00967). Catalysed by uridine kinase: HC352_01290, udk.
UMP <=> Uridine. GTP + Uridine <=> GDP + UMP (R00968, EC 2.7.1.48). Catalysed by uridine kinase: HC352_01290, udk.
UMP <=> Uridine. ITP + Uridine <=> IDP + UMP (R00970). Catalysed by uridine kinase: HC352_01290, udk.
UMP <=> Uridine. dGTP + Uridine <=> dGDP + UMP (R01880). Catalysed by uridine kinase: HC352_01290, udk.
UMP <=> Uridine. dTTP + Uridine <=> dTDP + UMP (R02097). Catalysed by uridine kinase: HC352_01290, udk.
UMP <=> Uridine. dCTP + Uridine <=> dCDP + UMP (R02327). Catalysed by uridine kinase: HC352_01290, udk.
UMP <=> Uridine. dUTP + Uridine <=> dUDP + UMP (R02332). Catalysed by uridine kinase: HC352_01290, udk.
Thiamin diphosphate <=> Thiamin monophosphate. Thiamin diphosphate + H2O <=> Thiamin monophosphate + Orthophosphate (R00615, EC 3.6.1.-). Catalysed by ribosome biogenesis GTPase / thiamine phosphate phosphatase: rsgA.
Thiamin diphosphate <=> Thiamin triphosphate. Thiamin diphosphate + ADP <=> Thiamin triphosphate + AMP (R11319, EC 2.7.4.3). Catalysed by adenylate kinase: HC352_07060.
myo-Inositol <=> 2,4,6/3,5-Pentahydroxycyclohexanone. myo-Inositol + NAD+ <=> 2,4,6/3,5-Pentahydroxycyclohexanone + NADH + H+ (R01183, EC 1.1.1.18). Catalysed by myo-inositol 2-dehydrogenase / D-chiro-inositol 1-dehydrogenase: iolG (HC352_00235).
2,4,6/3,5-Pentahydroxycyclohexanone <=> 3D-3,5/4-Trihydroxycyclohexane-1,2-dione. 2,4,6/3,5-Pentahydroxycyclohexanone <=> 3D-3,5/4-Trihydroxycyclohexane-1,2-dione + H2O (R02782, EC 4.2.1.44). Catalysed by inosose dehydratase: HC352_00230.
3D-3,5/4-Trihydroxycyclohexane-1,2-dione <=> 5-Deoxy-D-glucuronate. 3D-3,5/4-Trihydroxycyclohexane-1,2-dione + H2O <=> 5-Deoxy-D-glucuronate (R08603, EC 3.7.1.22). Catalysed by 3D-(3,5/4)-trihydroxycyclohexane-1,2-dione acylhydrolase (decyclizing): iolD (HC352_00265).
5-Deoxy-D-glucuronate <=> 2-Deoxy-5-keto-D-gluconic acid (R08503, EC 5.3.1.30). Catalysed by 5-deoxy-glucuronate isomerase: iolB (HC352_00260).
1-Phosphatidyl-D-myo-inositol <=> Phosphatidyl-myo-inositol monomannoside. GDP-D-mannose + 1-Phosphatidyl-D-myo-inositol <=> GDP + Phosphatidyl-myo-inositol monomannoside (R12038, EC 2.4.1.345). Catalysed by phosphatidyl-myo-inositol alpha-mannosyltransferase: HC352_03865.
